Results_151015_negative_control_0.25_iMM904_NADcorrected_1127_FTHFLm_YPD_g_m_n_c (tlawrence3/Tasmanian-Devil): Glutamate metabolism
Organism: Saccharomyces cerevisiae S288C
7 reactions and 7 genes.
The model file names no subsystems; reactions are grouped by the subsystem or pathway that their identifiers have in BiGG, VMH, KEGG or MetaCyc, so a group may be only a fragment of its pathway.

1. 1 pyrroline 5 carboxylate dehydrogenase  mitochondrial (R_P5CDm), EC 1.2.1.88, 1.5.1.12
   1 Pyrroline 5 carboxylate → L_Glutamate  (mitochondrion)

2. Chitin synthase (R_CHTNS)
   UDP N acetyl D galactosamine → Chitin monomer + UMP  (cytosol)
   Genes: CHS1 [YNL192W] or CHS2 [YBR038W] or CHS3 [YBR023C]

3. UDP N acetylglucosamine diphosphorylase (R_UDPACGLP), EC 2.7.7.23
   N Acetyl D glucosamine 1 phosphate + UMP ⇌ UDP N acetyl D galactosamine  (cytosol)
   Genes: QRI1 [YDL103C]

4. Glutamine synthetase (R_GLNS), EC 6.3.1.2
   L_Glutamate → L_Glutamine  (cytosol)
   Genes: GLN1 [YPR035W]

5. Glutaminase (R_GLUN), EC 1.4.1.13, 1.4.7.1, 3.5.1.2
   L_Glutamine → L_Glutamate  (cytosol)

6. Glutamate Decarboxylase (R_GLUDC), EC 4.1.1.15
   L_Glutamate → 4_Aminobutanoate + CO2  (cytosol)
   Genes: GAD1 [YMR250W]

7. Glutamate dehydrogenase  NAD (R_GLUDxi), EC 1.4.1.2, 1.4.1.3, 1.4.1.4
   L_Glutamate → 2_Oxoglutarate  (cytosol)
   Genes: GDH2 [YDL215C]